Cardiolipin Biosynthesis CL(15:0/a-15:0/i-16:0/18:0) (SMP0300546)

Organism: Mus musculus
Category: Metabolite Pathway / Metabolic

Summary:
Cardiolipin (CL) is an important component of the inner mitochondrial membrane where it constitutes about 20% of the total lipid composition. It is essential for the optimal function of numerous enzymes that are involved in mitochondrial energy metabolism (Wikipedia). Cardiolipin biosynthesis occurs mainly in the mitochondria, but there also exists an alternative synthesis route for CDP-diacylglycerol that takes place in the endoplasmic reticulum. This second route may supplement this pathway. All membrane-localized enzymes are coloured dark green in the image. First, dihydroxyacetone phosphate (or glycerone phosphate) from glycolysis is used by the cytosolic enzyme glycerol-3-phosphate dehydrogenase [NAD(+)] to synthesize sn-glycerol 3-phosphate. Second, the mitochondrial outer membrane enzyme glycerol-3-phosphate acyltransferase esterifies an acyl-group to the sn-1 position of sn-glycerol 3-phosphate to form 1-acyl-sn-glycerol 3-phosphate (lysophosphatidic acid or LPA). Third, the enzyme 1-acyl-sn-glycerol-3-phosphate acyltransferase converts LPA into phosphatidic acid (PA or 1,2-diacyl-sn-glycerol 3-phosphate) by esterifying an acyl-group to the sn-2 position of the glycerol backbone. PA is then transferred to the inner mitochondrial membrane to continue cardiolipin synthesis. Fourth, magnesium-dependent phosphatidate cytidylyltransferase catalyzes the conversion of PA into CDP-diacylglycerol. Fifth, CDP-diacylglycerol--glycerol-3-phosphate 3-phosphatidyltransferase synthesizes phosphatidylglycerophosphate (PGP). Sixth, phosphatidylglycerophosphatase and protein-tyrosine phosphatase dephosphorylates PGP to form phosphatidylglycerol (PG). Last, cardiolipin synthase catalyzes the synthesis of cardiolipin by transferring a phosphatidyl group from a second CDP-diacylglycerol to PG. It requires a divalent metal cation cofactor.

References:
PMID 3027100, PMID 3755721, PMID 3015943, PMID 1721057, PMID 16682971, PMID 16141072